One subsystem of Generated from BioCyc Pathway/Genome Database (AgileBioFoundry/synelcyc), a genome-scale metabolic model of an organism or community that the file does not name: 4 reactions and 4 genes.

- H2O + NAD+ + IMP => H+ + XMP + NADH in the CCO-CYTOSOL. IMP:NAD+ oxidoreductase (EC 1.1.1.205), encoded by SYNPCC7942_1831.
- XMP + H2O + L-glutamine + ATP => 2 H+ + L-glutamate + GMP + diphosphate + AMP in the CCO-CYTOSOL. Xanthosine-5'-phosphate:L-glutamine amido-ligase (AMP-forming) (EC 6.3.5.2), encoded by (SYNPCC7942_B2643) or (SYNPCC7942_0189).
- GMP + ATP => GDP + ADP in the CCO-CYTOSOL. ATP:(d)GMP phosphotransferase (EC 2.7.4.8), encoded by SYNPCC7942_1191.
- XMP + ammonium + ATP => GMP + AMP + diphosphate + 2 H+ in the CCO-CYTOSOL. Xanthosine-5'-phosphate:ammonia ligase (AMP-forming), encoded by (SYNPCC7942_B2643) or (SYNPCC7942_0189).

Genes: SYNPCC7942_B2643, SYNPCC7942_0189, SYNPCC7942_1191, SYNPCC7942_1831

Subsystem: PWY-7221, PWY-841, PWY-7228